Exchange and demand reactions in Yarrowia lipolytica
Subsystem of v4.1.2 (JBiaggi/GECKO), a genome-scale metabolic model of Yarrowia lipolytica. It holds 161 reactions.

Boundary reactions, lipid particle, leaves the system: triglyceride.

Boundary reactions, extracellular, leaves the system: (1-3)-beta-D-glucan; (R)-carnitine; (R)-lactate; (R)-mevalonate; (R)-pantothenate; (S)-3-methyl-2-oxopentanoate; (S)-lactate; (S)-malate; 1-(sn-glycero-3-phospho)-1D-myo-inositol; 1-acylglycerophosphocholine; 2'-deoxyuridine; 2-isopropylmalate; 2-methylbutanal; 2-methylbutanol; 2-oxoglutarate; 2-phenylethanol; 3-methylbutanal; 4-aminobenzoate; 5-aminolevulinate; 5-formyltetrahydrofolic acid; 7,8-diaminononanoate; 8-amino-7-oxononanoate; 9H-xanthine; acetaldehyde; acetate; adenine; adenosine 3',5'-bismonophosphate; adenosine; allantoate; allantoin; trehalose; alpha-D-glucosamine 6-phosphate; bicarbonate; biotin; carbon dioxide; choline; citrate; cytidine; cytosine; D-arabinose; D-fructose; D-galactose; D-glucitol; D-mannose; D-ribose; D-xylose; decanoate; deoxycytidine; dTTP; episterol; ergosterol; ethanol; ethanolamine; ethyl acetate; fecosterol; FMN; folate; formate; gamma-aminobutyrate; glutathione disulfide; glutathione; L-glycine; glycolaldehyde; glyoxylate; guanine; guanosine; hexadecanal; hypoxanthine; indol-3-ylacetaldehyde; inosine; isoamyl acetate; isoamylol; isobutanol; isobutyl acetate; isobutyraldehyde; L-alanine; L-arabinitol; L-arabinose; L-arginine; L-asparagine; L-aspartate; L-cysteine; L-glucitol; L-glutamate; L-glutamine; L-histidine; L-homoserine; L-isoleucine; L-leucine; L-lysine; L-methionine; L-phenylalanine; L-proline; L-serine; L-sorbose; L-threonine; L-tryptophan; L-tyrosine; L-valine; lanosterol; laurate; maltose; myo-inositol; nicotinate; NMN; octanoate; ornithine; oxaloacetate; palmitate; palmitoleate; phenylacetaldehyde; putrescine; pyridoxine; pyruvate; riboflavin; S-adenosyl-L-methionine; S-methyl-L-methionine; sn-glycero-3-phosphocholine; spermidine; spermine; stearate; succinate; sucrose; sulphite; taurine; TDP; thiamine; TMP; thymidine; tryptophol; uracil; urea; uridine; xanthosine; xylitol; zymosterol; 14-demethyllanosterol; ergosta-5,7,22,24(28)-tetraen-3beta-ol; butyrate; hexanoate; oleate; myristate; raffinose; melibiose; isocitrate; erythritol; D-mannitol.

Boundary reactions, extracellular, both ways: ammonium; glycerol; H+; iron; oxygen; phosphate; potassium; sodium; sulphate; H2O.

Boundary reactions, extracellular, closed by default: D-glucose.

Boundary reactions, cytoplasm, leaves the system: biomass.

Boundary reactions, cytoplasm, enters the system: prot_pool.